Pathway: Lipoic acid metabolism - Shinella sp. XGS7
KEGG pathway shin00785
Organism: Shinella sp. XGS7 (Prokaryotes > Bacteria > Alphaproteobacteria > Shinella)
Derived from the reference map by orthology, which does not show that the pathway is active here.
Only part of this genome's gene assignments is listed here.
Class: Metabolism > Metabolism of cofactors and vitamins

## Pyruvate oxidation, pyruvate => acetyl-CoA (module M00307, complete in this genome)
Step 1: Pyruvate + Thiamin diphosphate => 2-(alpha-Hydroxyethyl)thiamine diphosphate. Pyruvate + Thiamin diphosphate <=> 2-(alpha-Hydroxyethyl)thiamine diphosphate + CO2 (R00014, EC 1.2.4.1). Catalysed by pyruvate dehydrogenase E1 component: aceE (LHJ69_10850).
Step 2: 2-(alpha-Hydroxyethyl)thiamine diphosphate + Enzyme N6-(lipoyl)lysine <=> [Dihydrolipoyllysine-residue acetyltransferase] S-acetyldihydrolipoyllysine + Thiamin diphosphate (R03270, EC 1.2.4.1). Catalysed by pyruvate dehydrogenase E1 component: aceE.
Step 3: [Dihydrolipoyllysine-residue acetyltransferase] S-acetyldihydrolipoyllysine => Acetyl-CoA + Enzyme N6-(dihydrolipoyl)lysine. Acetyl-CoA + Enzyme N6-(dihydrolipoyl)lysine <=> CoA + [Dihydrolipoyllysine-residue acetyltransferase] S-acetyldihydrolipoyllysine (R02569, EC 2.3.1.12). Catalysed by pyruvate dehydrogenase E2 component (dihydrolipoyllysine-residue acetyltransferase): aceF (LHJ69_10855).
* Alternative to steps 1-3: Pyruvate => Acetyl-CoA. Pyruvate + CoA + NAD+ <=> Acetyl-CoA + CO2 + NADH + H+ (R00209, EC 1.2.1.104). Catalysed by pyruvate dehydrogenase E1 component: aceE; dihydrolipoyl dehydrogenase: lpdA (LHJ69_10860), lpdA (LHJ69_20625); pyruvate dehydrogenase E2 component (dihydrolipoyllysine-residue acetyltransferase): aceF.
Step 4: Enzyme N6-(dihydrolipoyl)lysine <=> Enzyme N6-(lipoyl)lysine. Enzyme N6-(dihydrolipoyl)lysine + NAD+ <=> Enzyme N6-(lipoyl)lysine + NADH + H+ (R07618, EC 1.8.1.4). Catalysed by dihydrolipoyl dehydrogenase: lpdA.

## Lipoic acid biosynthesis, plants and bacteria, octanoyl-ACP => dihydrolipoyl-E2/H (module M00881, complete in this genome)
Step 1: Octanoyl-[acp] => [Lipoyl-carrier protein E2]-N6-octanoyl-L-lysine. Octanoyl-[acp] + Lipoyl-carrier protein E2 <=> [Lipoyl-carrier protein E2]-N6-octanoyl-L-lysine + Acyl-carrier protein (R12427, EC 2.3.1.181). Catalysed by lipoyl(octanoyl) transferase: lipB (LHJ69_01570).
Step 2: [Lipoyl-carrier protein E2]-N6-octanoyl-L-lysine => Enzyme N6-(dihydrolipoyl)lysine. [Lipoyl-carrier protein E2]-N6-octanoyl-L-lysine + [Fe-S] cluster scaffold protein carrying a [4Fe-4S]2+ cluster + 2 S-Adenosyl-L-methionine + 2 Reduced [2Fe-2S] ferredoxin + 8 H+ <=> Enzyme N6-(dihydrolipoyl)lysine + [Fe-S] cluster scaffold protein + 2 Hydrogen sulfide + 4 Fe2+ + 2 L-Methionine + 2 5'-Deoxyadenosine + 2 Oxidized [2Fe-2S] ferredoxin (R12423, EC 2.8.1.8). Catalysed by lipoyl synthase: lipA (LHJ69_01565).
Step 3: From the substrate of step 1: Octanoyl-[acp] => [Glycine cleavage system H]-N6-octanoyl-L-lysine. Octanoyl-[acp] + Glycine cleavage system H <=> [Glycine cleavage system H]-N6-octanoyl-L-lysine + Acyl-carrier protein (R12428, EC 2.3.1.181). Catalysed by lipoyl(octanoyl) transferase: lipB.
Step 4: [Glycine cleavage system H]-N6-octanoyl-L-lysine => Dihydrolipoylprotein. [Glycine cleavage system H]-N6-octanoyl-L-lysine + [Fe-S] cluster scaffold protein carrying a [4Fe-4S]2+ cluster + 2 S-Adenosyl-L-methionine + 2 Reduced [2Fe-2S] ferredoxin + 8 H+ <=> Dihydrolipoylprotein + [Fe-S] cluster scaffold protein + 2 Hydrogen sulfide + 4 Fe2+ + 2 L-Methionine + 2 5'-Deoxyadenosine + 2 Oxidized [2Fe-2S] ferredoxin (R12424, EC 2.8.1.8). Catalysed by lipoyl synthase: lipA.

## Glycine cleavage system (module M00621, partly present)
Step 1: Glycine + Lipoylprotein => [Protein]-S8-aminomethyldihydrolipoyllysine + CO2. Reaction R03425.
Step 2: [Protein]-S8-aminomethyldihydrolipoyllysine + Tetrahydrofolate <=> Dihydrolipoylprotein + 5,10-Methylenetetrahydrofolate + Ammonia (R04125, EC 2.1.2.10). Catalysed by glycine cleavage system T protein (aminomethyltransferase): gcvT (LHJ69_17100).
Step 3: Dihydrolipoylprotein <=> Lipoylprotein. Dihydrolipoylprotein + NAD+ <=> Lipoylprotein + NADH + H+ (R03815, EC 1.8.1.4). Catalysed by dihydrolipoyl dehydrogenase: lpdA.
Step 4: From the substrate of step 2: Glycine + Tetrahydrofolate => Ammonia + 5,10-Methylenetetrahydrofolate. Glycine + Tetrahydrofolate + NAD+ <=> 5,10-Methylenetetrahydrofolate + Ammonia + CO2 + NADH + H+ (R01221, EC 1.4.1.27). Catalysed by dihydrolipoyl dehydrogenase: lpdA; glycine cleavage system T protein (aminomethyltransferase): gcvT; glycine cleavage system H protein: gcvH (LHJ69_17105).

## Further reactions
* [Dihydrolipoyllysine-residue succinyltransferase] S-glutaryldihydrolipoyllysine => Enzyme N6-(dihydrolipoyl)lysine + Glutaryl-CoA. Glutaryl-CoA + Enzyme N6-(dihydrolipoyl)lysine <=> CoA + [Dihydrolipoyllysine-residue succinyltransferase] S-glutaryldihydrolipoyllysine (R02571, EC 2.3.1.61). Catalysed by 2-oxoglutarate dehydrogenase E2 component (dihydrolipoamide succinyltransferase): odhB (LHJ69_20630).
* [Dihydrolipoyllysine-residue succinyltransferase] S-succinyldihydrolipoyllysine => Succinyl-CoA + Enzyme N6-(dihydrolipoyl)lysine. Succinyl-CoA + Enzyme N6-(dihydrolipoyl)lysine <=> CoA + [Dihydrolipoyllysine-residue succinyltransferase] S-succinyldihydrolipoyllysine (R02570, EC 2.3.1.61). Catalysed by 2-oxoglutarate dehydrogenase E2 component (dihydrolipoamide succinyltransferase): odhB.

## Modules complete in this genome
* Pyruvate oxidation, pyruvate => acetyl-CoA (M00307)
* Lipoic acid biosynthesis, plants and bacteria, octanoyl-ACP => dihydrolipoyl-E2/H (M00881)
